One subsystem of AGORA2 Clostridioides difficile 6503, a genome-scale metabolic model of Clostridioides difficile 6503, version 2.01: 109 reactions and 7 genes.

- 10-methyl-undecanoyl-ACP + H+ + Malonyl-[acyl-carrier protein] -> 12-methyl-3-oxo-tridecanoyl-ACP + acyl carrier protein + CO2 in the cytosol. 10-methyl-undecanoyl-ACPmalonyl-[acyl-carrier-protein] C-acyltransferase (decarboxylating) (EC 2.3.1.41), encoded by CDF6503_RS0105110 and CDF6503_RS0105085.
- 12-methyl-3-oxo-tridecanoyl-ACP + H+ + NADPH <-> 12-methyl-3-hydroxy-tridecanoyl-ACP + NADP+ in the cytosol. 12-methyl-3-oxo-tridecanoyl-ACPNADP+ oxidoreductase (EC 1.1.1.100), encoded by CDF6503_RS0112925 or CDF6503_RS0109155.
- 12-methyl-tridecanoyl-ACP + H+ + Malonyl-[acyl-carrier protein] -> 14-methyl-3-oxo-pentadecanoyl-ACP + acyl carrier protein + CO2 in the cytosol. 12-methyl-tridecanoyl-ACPmalonyl-[acyl-carrier-protein] C-acyltransferase (decarboxylating) (EC 2.3.1.41), encoded by CDF6503_RS0105085 and CDF6503_RS0105110.
- 14-methyl-3-oxo-pentadecanoyl-ACP + H+ + NADPH <-> 14-methyl-3-hydroxy-pentadecanoyl-ACP + NADP+ in the cytosol. 14-methyl-3-oxo-pentadecanoyl-ACPNADP+ oxidoreductase (EC 1.1.1.100), encoded by CDF6503_RS0112925 or CDF6503_RS0109155.
- 2-methylpropionyl-ACP,isobutyryl-ACP + H+ + Malonyl-[acyl-carrier protein] -> 4-methyl-3-oxo-pentanoyl-ACP + acyl carrier protein + CO2 in the cytosol. 2-methylpropionyl-ACPmalonyl-[acyl-carrier-protein] C-acyltransferase (decarboxylating) (EC 2.3.1.41), encoded by CDF6503_RS0105110 and CDF6503_RS0105085.
- 4-methyl-3-oxo-pentanoyl-ACP + H+ + NADPH <-> 4-methyl-3-hydroxy-pentanoyl-ACP + NADP+ in the cytosol. 4-methyl-3-oxo-pentanoyl-ACPNADP+ oxidoreductase (EC 1.1.1.100), encoded by CDF6503_RS0109155 or CDF6503_RS0112925.
- 3-methylbutanoyl-ACP,isovaleryl-ACP + H+ + Malonyl-[acyl-carrier protein] -> 5-methyl-3-oxo-hexanoyl-ACP + acyl carrier protein + CO2 in the cytosol. 3-methylbutanoyl-ACPmalonyl-[acyl-carrier-protein] C-acyltransferase (decarboxylating) (EC 2.3.1.41), encoded by CDF6503_RS0105110 and CDF6503_RS0105085.
- 5-methyl-3-oxo-hexanoyl-ACP + H+ + NADPH <-> 5-methyl-3-hydroxy-hexanoyl-ACP + NADP+ in the cytosol. 5-methyl-3-oxo-hexanoyl-ACPNADP+ oxidoreductase (EC 1.1.1.100), encoded by CDF6503_RS0112925 or CDF6503_RS0109155.
- 5-methyl-3-hydroxy-hexanoyl-ACP -> 5-methyl-trans-hex-2-enoyl-ACP + H2O in the cytosol. 5-methyl-3-hydroxy-hexanoyl-ACP hydro-lyase (EC 4.2.1.59), no gene assigned.
- 5-methyl-trans-hex-2-enoyl-ACP + H+ + NADPH -> 5-methyl-hexanoyl-ACP + NADP+ in the cytosol. 5mthex2eACP[c][e]:nad[c]P+ oxidoreductase (A-specific) (EC 1.3.1.10), no gene assigned.
- 5-methyl-hexanoyl-ACP + H+ + Malonyl-[acyl-carrier protein] -> 7-methyl-3-oxo-octanoyl-ACP + acyl carrier protein + CO2 in the cytosol. 5-methyl-hexanoyl-ACPmalonyl-[acyl-carrier-protein] C-acyltransferase (decarboxylating) (EC 2.3.1.41), encoded by CDF6503_RS0105085 and CDF6503_RS0105110.
- 7-methyl-3-oxo-octanoyl-ACP + H+ + NADPH <-> 7-methyl-3-hydroxy-octanoyl-ACP + NADP+ in the cytosol. 7-methyl-3-oxo-octanoyl-ACPNADP+ oxidoreductase (EC 1.1.1.100), encoded by CDF6503_RS0112925 or CDF6503_RS0109155.
- 7-methyl-3-hydroxy-octanoyl-ACP -> 7-methyl-trans-oct-2-enoyl-ACP + H2O in the cytosol. 7-methyl-3-hydroxy-octanoyl-ACP hydro-lyase (EC 4.2.1.59), no gene assigned.
- 7-methyl-trans-oct-2-enoyl-ACP + H+ + NADPH -> 7-methyl-octanoyl-ACP + NADP+ in the cytosol. 7mtoct2eACP[c][e]:nad[c]P+ oxidoreductase (A-specific) (EC 1.3.1.10), no gene assigned.
- 7-methyl-octanoyl-ACP + H+ + Malonyl-[acyl-carrier protein] -> 9-methyl-3-oxo-decanoyl-ACP + acyl carrier protein + CO2 in the cytosol. 7-methyl-octanoyl-ACPmalonyl-[acyl-carrier-protein] C-acyltransferase (decarboxylating) (EC 2.3.1.41), encoded by CDF6503_RS0105085 and CDF6503_RS0105110.
- 9-methyl-3-oxo-decanoyl-ACP + H+ + NADPH <-> 9-methyl-3-hydroxy-decanoyl-ACP + NADP+ in the cytosol. 9-methyl-3-oxo-decanoyl-ACPNADP+ oxidoreductase (EC 1.1.1.100), encoded by CDF6503_RS0112925 or CDF6503_RS0109155.
- 9-methyl-3-hydroxy-decanoyl-ACP -> 9-methyl-trans-dec-2-enoyl-ACP + H2O in the cytosol. 9-methyl-3-hydroxy-decanoyl-ACP hydro-lyase (EC 4.2.1.59), no gene assigned.
- 9-methyl-trans-dec-2-enoyl-ACP + H+ + NADH -> 9-methyl-decanoyl-ACP + NAD+ in the cytosol. 9-methyl-trans-dec-2-enoyl-ACPNAD+ oxidoreductase (A-specific) (EC 1.3.1.9), no gene assigned.
- 9-methyl-decanoyl-ACP + H+ + Malonyl-[acyl-carrier protein] -> 11-methyl-3-oxo-dodecanoyl-ACP + acyl carrier protein + CO2 in the cytosol. 9-methyl-decanoyl-ACPmalonyl-[acyl-carrier-protein] C-acyltransferase (decarboxylating) (EC 2.3.1.41), encoded by CDF6503_RS0105085 and CDF6503_RS0105110.
- 11-methyl-3-oxo-dodecanoyl-ACP + H+ + NADPH <-> 11-methyl-3-hydroxy-dodecanoyl-ACP + NADP+ in the cytosol. 11-methyl-3-oxo-dodecanoyl-ACPNADP+ oxidoreductase (EC 1.1.1.100), encoded by CDF6503_RS0109155 or CDF6503_RS0112925.
- 11-methyl-3-hydroxy-dodecanoyl-ACP -> 11-methyl-trans-dodec-2-enoyl-ACP + H2O in the cytosol. 11-methyl-3-hydroxy-dodecanoyl-ACP hydro-lyase (EC 4.2.1.59), no gene assigned.
- 11-methyl-trans-dodec-2-enoyl-ACP + H+ + NADH -> 11-methyl-dodecanoyl-ACP + NAD+ in the cytosol. 11-methyl-trans-dodec-2-enoyl-ACPNAD+ oxidoreductase (A-specific) (EC 1.3.1.9), no gene assigned.
- 11-methyl-dodecanoyl-ACP + H+ + Malonyl-[acyl-carrier protein] -> 13-methyl-3-oxo-tetra-decanoyl-ACP + acyl carrier protein + CO2 in the cytosol. 11-methyl-dodecanoyl-ACPmalonyl-[acyl-carrier-protein] C-acyltransferase (decarboxylating) (EC 2.3.1.41), encoded by CDF6503_RS0105085 and CDF6503_RS0105110.
- 13-methyl-3-oxo-tetra-decanoyl-ACP + H+ + NADPH <-> 13-methyl-3-hydroxy-tetra-decanoyl-ACP + NADP+ in the cytosol. 13-methyl-3-oxo-tetra-decanoyl-ACPNADP+ oxidoreductase (EC 1.1.1.100), encoded by CDF6503_RS0112925 or CDF6503_RS0109155.
- 13-methyl-3-hydroxy-tetra-decanoyl-ACP -> 13-methyl-trans-tetra-dec-2-enoyl-ACP + H2O in the cytosol. 13-methyl-3-hydroxy-tetra-decanoyl-ACP hydro-lyase (EC 4.2.1.59), no gene assigned.
- 13-methyl-trans-tetra-dec-2-enoyl-ACP + H+ + NADH -> 13-methyl-tetra-decanoyl-ACP + NAD+ in the cytosol. 13-methyl-trans-tetra-dec-2-enoyl-ACPNAD+ oxidoreductase (A-specific) (EC 1.3.1.9), no gene assigned.
- 13-methyl-tetra-decanoyl-ACP + H+ + Malonyl-[acyl-carrier protein] -> 15-methyl-3-oxo-hexa-decanoyl-ACP + acyl carrier protein + CO2 in the cytosol. 13-methyl-tetra-decanoyl-ACPmalonyl-[acyl-carrier-protein] C-acyltransferase (decarboxylating) (EC 2.3.1.41), encoded by CDF6503_RS0105110 and CDF6503_RS0105085.
- 15-methyl-3-oxo-hexa-decanoyl-ACP + H+ + NADPH <-> 15-methyl-3-hydroxy-hexa-decanoyl-ACP + NADP+ in the cytosol. 15-methyl-3-oxo-hexa-decanoyl-ACPNADP+ oxidoreductase (EC 1.1.1.100), encoded by CDF6503_RS0109155 or CDF6503_RS0112925.
- 15-methyl-3-hydroxy-hexa-decanoyl-ACP -> 15-methyl-trans-hexa-dec-2-enoyl-ACP + H2O in the cytosol. 15-methyl-3-hydroxy-hexa-decanoyl-ACP hydro-lyase (EC 4.2.1.59), no gene assigned.
- 15-methyl-trans-hexa-dec-2-enoyl-ACP + H+ + NADH -> 15-methyl-hexa-decanoyl-ACP + NAD+ in the cytosol. 15-methyl-trans-hexa-dec-2-enoyl-ACPNAD+ oxidoreductase (A-specific) (EC 1.3.1.9), no gene assigned.
- 2-methylbutanoyl-ACP,2-methylbutyryl-ACP + H+ + Malonyl-[acyl-carrier protein] -> 4-methyl-3-oxo-hexanoyl-ACP + acyl carrier protein + CO2 in the cytosol. 4-methyl-3-oxo-hexanoyl-ACPmalonyl-[acyl-carrier-protein] C-acyltransferase (decarboxylating) (EC 2.3.1.41), encoded by CDF6503_RS0105085 and CDF6503_RS0105110.
- 4-methyl-3-oxo-hexanoyl-ACP + H+ + NADPH <-> 4-methyl-3-hydroxy-hexanoyl-ACP + NADP+ in the cytosol. 4-methyl-3-oxo-hexanoyl-ACPNADP+ oxidoreductase (EC 1.1.1.100), encoded by CDF6503_RS0112925 or CDF6503_RS0109155.
- 4-methyl-3-hydroxy-hexanoyl-ACP -> 4-methyl-trans-hex-2-enoyl-ACP + H2O in the cytosol. 4-methyl-3-hydroxy-hexanoyl-ACP hydro-lyase (EC 4.2.1.59), no gene assigned.
- 4-methyl-trans-hex-2-enoyl-ACP + H+ + NADPH -> 4-methyl-hexanoyl-ACP + NADP+ in the cytosol. 4mthex2eACP[c][e]:nad[c]P+ oxidoreductase (A-specific) (EC 1.3.1.10), no gene assigned.
- 4-methyl-hexanoyl-ACP + H+ + Malonyl-[acyl-carrier protein] -> 6-methyl-3-oxo-octanoyl-ACP + acyl carrier protein + CO2 in the cytosol. 4-methyl-hexanoyl-ACPmalonyl-[acyl-carrier-protein] C-acyltransferase (decarboxylating) (EC 2.3.1.41), encoded by CDF6503_RS0105085 and CDF6503_RS0105110.
- 6-methyl-3-oxo-octanoyl-ACP + H+ + NADPH <-> 6-methyl-3-hydroxy-octanoyl-ACP + NADP+ in the cytosol. 6-methyl-3-oxo-octanoyl-ACPNADP+ oxidoreductase (EC 1.1.1.100), encoded by CDF6503_RS0112925 or CDF6503_RS0109155.
- 6-methyl-3-hydroxy-octanoyl-ACP -> 6-methyl-trans-oct-2-enoyl-ACP + H2O in the cytosol. 6-methyl-3-hydroxy-octanoyl-ACP hydro-lyase (EC 4.2.1.59), no gene assigned.
- 6-methyl-trans-oct-2-enoyl-ACP + H+ + NADH -> 6-methyl-octanoyl-ACP + NAD+ in the cytosol. 6-methyl-trans-oct-2-enoyl-ACPNAD+ oxidoreductase (A-specific) (EC 1.3.1.9), no gene assigned.
- 6-methyl-octanoyl-ACP + H+ + Malonyl-[acyl-carrier protein] -> 8-methyl-3-oxo-decanoyl-ACP + acyl carrier protein + CO2 in the cytosol. 6-methyl-octanoyl-ACPmalonyl-[acyl-carrier-protein] C-acyltransferase (decarboxylating) (EC 2.3.1.41), encoded by CDF6503_RS0105085 and CDF6503_RS0105110.
- 8-methyl-3-oxo-decanoyl-ACP + H+ + NADPH <-> 8-methyl-3-hydroxy-decanoyl-ACP + NADP+ in the cytosol. 8-methyl-3-oxo-decanoyl-ACPNADP+ oxidoreductase (EC 1.1.1.100), encoded by CDF6503_RS0109155 or CDF6503_RS0112925.
- 8-methyl-3-hydroxy-decanoyl-ACP -> 8-methyl-trans-dec-2-enoyl-ACP + H2O in the cytosol. 8-methyl-3-hydroxy-decanoyl-ACP hydro-lyase (EC 4.2.1.59), no gene assigned.
- 8-methyl-trans-dec-2-enoyl-ACP + H+ + NADH -> 8-methyl-decanoyl-ACP + NAD+ in the cytosol. 8-methyl-trans-dec-2-enoyl-ACPNAD+ oxidoreductase (A-specific) (EC 1.3.1.9), no gene assigned.
- 8-methyl-decanoyl-ACP + H+ + Malonyl-[acyl-carrier protein] -> 10-methyl-3-oxo-dodecanoyl-ACP + acyl carrier protein + CO2 in the cytosol. 8-methyl-decanoyl-ACPmalonyl-[acyl-carrier-protein] C-acyltransferase (decarboxylating) (EC 2.3.1.41), encoded by CDF6503_RS0105110 and CDF6503_RS0105085.
- 10-methyl-3-oxo-dodecanoyl-ACP + H+ + NADPH <-> 10-methyl-3-hydroxy-dodecanoyl-ACP + NADP+ in the cytosol. 10-methyl-3-oxo-dodecanoyl-ACPNADP+ oxidoreductase (EC 1.1.1.100), encoded by CDF6503_RS0109155 or CDF6503_RS0112925.
- 10-methyl-3-hydroxy-dodecanoyl-ACP -> 10-methyl-trans-dodec-2-enoyl-ACP + H2O in the cytosol. 10-methyl-3-hydroxy-dodecanoyl-ACP hydro-lyase (EC 4.2.1.59), no gene assigned.
- 10-methyl-trans-dodec-2-enoyl-ACP + H+ + NADPH -> 10-methyl-dodecanoyl-ACP + NADP+ in the cytosol. 10mtddec2eACP[c][e]:nad[c]P+ oxidoreductase (A-specific) (EC 1.3.1.10), no gene assigned.
- 10-methyl-dodecanoyl-ACP + H+ + Malonyl-[acyl-carrier protein] -> 12-methyl-3-oxo-tetra-decanoyl-ACP + acyl carrier protein + CO2 in the cytosol. 10-methyl-dodecanoyl-ACPmalonyl-[acyl-carrier-protein] C-acyltransferase (decarboxylating) (EC 2.3.1.41), encoded by CDF6503_RS0105085 and CDF6503_RS0105110.
- 12-methyl-3-oxo-tetra-decanoyl-ACP + H+ + NADPH <-> 12-methyl-3-hydroxy-tetra-decanoyl-ACP + NADP+ in the cytosol. 12-methyl-3-oxo-tetra-decanoyl-ACPNADP+ oxidoreductase (EC 1.1.1.100), encoded by CDF6503_RS0109155 or CDF6503_RS0112925.
- 12-methyl-3-hydroxy-tetra-decanoyl-ACP -> 12-methyl-trans-tetra-dec-2-enoyl-ACP + H2O in the cytosol. 12-methyl-3-hydroxy-tetra-decanoyl-ACP hydro-lyase (EC 4.2.1.59), no gene assigned.
- 12-methyl-trans-tetra-dec-2-enoyl-ACP + H+ + NADH -> 12-methyl-tetra-decanoyl-ACP + NAD+ in the cytosol. 12-methyl-trans-tetra-dec-2-enoyl-ACPNAD+ oxidoreductase (A-specific) (EC 1.3.1.9), no gene assigned.
- 12-methyl-tetra-decanoyl-ACP + H+ + Malonyl-[acyl-carrier protein] -> 14-methyl-3-oxo-hexa-decanoyl-ACP + acyl carrier protein + CO2 in the cytosol. 12-methyl-tetra-decanoyl-ACPmalonyl-[acyl-carrier-protein] C-acyltransferase (decarboxylating) (EC 2.3.1.41), encoded by CDF6503_RS0105085 and CDF6503_RS0105110.
- 14-methyl-3-oxo-hexa-decanoyl-ACP + H+ + NADPH <-> 14-methyl-3-hydroxy-hexa-decanoyl-ACP + NADP+ in the cytosol. 14-methyl-3-oxo-hexa-decanoyl-ACPNADP+ oxidoreductase (EC 1.1.1.100), encoded by CDF6503_RS0112925 or CDF6503_RS0109155.
- 14-methyl-3-hydroxy-hexa-decanoyl-ACP -> 14-methyl-trans-hexa-dec-2-enoyl-ACP + H2O in the cytosol. 14-methyl-3-hydroxy-hexa-decanoyl-ACP hydro-lyase (EC 4.2.1.59), no gene assigned.
- 14-methyl-trans-hexa-dec-2-enoyl-ACP + H+ + NADPH -> 14-methyl-hexa-decanoyl-ACP + NADP+ in the cytosol. 14mtpalm2eACP[c][e]:nad[c]P+ oxidoreductase (A-specific) (EC 1.3.1.10), no gene assigned.
- 4-methyl-pentanoyl-ACP + H+ + Malonyl-[acyl-carrier protein] -> 6-methyl-3-oxo-heptanoyl-ACP + acyl carrier protein + CO2 in the cytosol. 4-methyl-pentanoyl-ACPmalonyl-[acyl-carrier-protein] C-acyltransferase (decarboxylating) (EC 2.3.1.41), encoded by CDF6503_RS0105085 and CDF6503_RS0105110.
- 6-methyl-3-oxo-heptanoyl-ACP + H+ + NADPH <-> 6-methyl-3-hydroxy-heptanoyl-ACP + NADP+ in the cytosol. 6-methyl-3-oxo-heptanoyl-ACPNADP+ oxidoreductase (EC 1.1.1.100), encoded by CDF6503_RS0112925 or CDF6503_RS0109155.
- 6-methyl-heptanoyl-ACP + H+ + Malonyl-[acyl-carrier protein] -> 8-methyl-3-oxo-nonanoyl-ACP + acyl carrier protein + CO2 in the cytosol. 6-methyl-heptanoyl-ACPmalonyl-[acyl-carrier-protein] C-acyltransferase (decarboxylating) (EC 2.3.1.41), encoded by CDF6503_RS0105110 and CDF6503_RS0105085.
- 8-methyl-3-oxo-nonanoyl-ACP + H+ + NADPH <-> 8-methyl-3-hydroxy-nonanoyl-ACP + NADP+ in the cytosol. 8-methyl-3-oxo-nonanoyl-ACPNADP+ oxidoreductase (EC 1.1.1.100), encoded by CDF6503_RS0112925 or CDF6503_RS0109155.
- 8-methyl-nonanoyl-ACP + H+ + Malonyl-[acyl-carrier protein] -> 10-methyl-3-oxo-undecanoyl-ACP + acyl carrier protein + CO2 in the cytosol. 8-methyl-nonanoyl-ACPmalonyl-[acyl-carrier-protein] C-acyltransferase (decarboxylating) (EC 2.3.1.41), encoded by CDF6503_RS0105110 and CDF6503_RS0105085.
- 10-methyl-3-oxo-undecanoyl-ACP + H+ + NADPH <-> 10-methyl-3-hydroxy-undecanoyl-ACP + NADP+ in the cytosol. 10-methyl-3-oxo-undecanoyl-ACPNADP+ oxidoreductase (EC 1.1.1.100), encoded by CDF6503_RS0112925 or CDF6503_RS0109155.
- 2-Methylprop-2-enoyl-CoA + H2O -> (S)-3-Hydroxyisobutyryl-CoA in the cytosol. 3-hydroxyacyl-CoA dehydratase (3-hydroxyisobutyryl-CoA) (EC 4.2.1.17), no gene assigned.
- (R)-3-hydroxybutanoyl-CoA(4-) <-> crotonoyl-CoA(4-) + H2O in the cytosol. 3-hydroxyacyl-CoA ((R)-3-hydroxybutanoyl-CoA) (EC 4.2.1.55), encoded by CDF6503_RS0104465 or CDF6503_RS0114670.
- (S)-3-hydroxybutanoyl-CoA(4-) <-> crotonoyl-CoA(4-) + H2O in the cytosol. 3-hydroxyacyl-CoA dehydratase (3-hydroxybutanoyl-CoA) (EC 4.2.1.17), no gene assigned.
- 2-methylcrotonoyl-CoA(4-) + H2O <-> (2S,3S)-3-hydroxy-2-methylbutanoyl-CoA(4-) in the cytosol. 2-Methylprop-2-enoyl-CoA (2-Methylbut-2-enoyl-CoA) (EC 4.2.1.17), no gene assigned.
- (2S,3S)-3-hydroxy-2-methylbutanoyl-CoA(4-) + NAD+ <-> 2-methylacetoacetyl-CoA(4-) + H+ + NADH in the cytosol. 3-hydroxyacyl-CoA dehydrogenase (2-Methylacetoacetyl-CoA) (EC 1.1.1.35), no gene assigned.
- ATP + CoA + tetradecanoate (n-C14:0) -> AMP + Diphosphate + Tetradecanoyl-CoA (n-C14:0CoA) in the cytosol. Fatty-Acid- Coenzyme A Ligase (Tetradecanoate) (EC 6.2.1.3), encoded by CDF6503_RS0109875.
- ATP + CoA + Hexadecanoate (n-C16:0) -> AMP + Palmitoyl-CoA (n-C16:0CoA) + Diphosphate in the cytosol. C160 Fatty Acid Activation (EC 6.2.1.3), encoded by CDF6503_RS0109875.
- ATP + CoA + Hexadecenoate (n-C16:1) <-> AMP + Hexadecenoyl-CoA (n-C16:1CoA) + Diphosphate in the cytosol. Fatty-Acid- Coenzyme A Ligase (Hexadecenoate), encoded by CDF6503_RS0109875.
- ATP + CoA + octadecanoate (n-C18:0) -> AMP + Diphosphate + Stearoyl-CoA (n-C18:0CoA) in the cytosol. C180 Fatty Acid Activation (EC 6.2.1.3), encoded by CDF6503_RS0109875.
- ATP + CoA + octadecenoate (n-C18:1) -> AMP + Octadecenoyl-CoA (n-C18:1CoA) + Diphosphate in the cytosol. C181 Fatty Acid Activation (EC 6.2.1.3), encoded by CDF6503_RS0109875.
- ATP + CoA + Fatty acid (Anteiso-C15:0) <-> fa4coa,Anteiso-C15:0 CoA Anteisopentadecanoyl-CoA + AMP + Diphosphate in the cytosol. fatty-acid--CoA ligase (ANTEISO15) (EC 6.2.1.3), encoded by CDF6503_RS0109875.
- ATP + CoA + Fatty acid (Anteiso-C17:0) <-> fa12coa,Anteiso-C17:0 CoA Anteisoheptadecanoyl-CoA + AMP + Diphosphate in the cytosol. fatty-acid--CoA ligase (ANTEISO17) (EC 6.2.1.3), encoded by CDF6503_RS0109875.
- ATP + CoA + Fatty acid (Iso-C14:0) <-> AMP + fa1coa,Iso-C14:0 CoA Isotetradecanoyl-CoA + Diphosphate in the cytosol. fatty-acid--CoA ligase (ISO14) (EC 6.2.1.3), encoded by CDF6503_RS0109875.
- ATP + CoA + Fatty acid (Iso-C15:0) <-> AMP + fa3coa,Iso-C15:0 CoA Isopentadecanoyl-CoA + Diphosphate in the cytosol. fatty-acid--CoA ligase (ISO15) (EC 6.2.1.3), encoded by CDF6503_RS0109875.
- ATP + CoA + Fatty acid (iso-C16:0) <-> AMP + fa6coa,Iso-C16:0 CoA Isohexadecanoyl-CoA + Diphosphate in the cytosol. fatty-acid--CoA ligase (ISO16) (EC 6.2.1.3), encoded by CDF6503_RS0109875.
- ATP + CoA + Fatty acid (Iso-C17:0) <-> AMP + fa11coa, Iso-C17:0 CoA Isoheptadecanoyl-CoA + Diphosphate in the cytosol. fatty-acid--CoA ligase (ISO17) (EC 6.2.1.3), encoded by CDF6503_RS0109875.
- Acetoacetyl-CoA + H+ + NADH <-> (S)-3-hydroxybutanoyl-CoA(4-) + NAD+ in the cytosol. 3-hydroxyacyl-CoA dehydrogenase (acetoacetyl-CoA) (EC 1.1.1.35), no gene assigned.
- Acetyl-ACP + H+ + Malonyl-[acyl-carrier protein] -> acyl carrier protein + Acetoacetyl-ACP + CO2 in the cytosol. beta-ketoacyl-ACP synthase (EC 2.3.1.41), encoded by CDF6503_RS0105085 and CDF6503_RS0105110.
- Acetoacetyl-ACP + H+ + NADPH <-> (3R)-3-Hydroxyacyl-[acyl-carrier protein] + NADP+ in the cytosol. 3-oxoacyl-[acyl-carrier-protein] reductase (n-C4:0) (EC 1.1.1.100), encoded by CDF6503_RS0112925 or CDF6503_RS0109155.
- (3R)-3-Hydroxyacyl-[acyl-carrier protein] -> But-2-enoyl-[acyl-carrier protein] + H2O in the cytosol. 3-hydroxyacyl-[acyl-carrier-protein] dehydratase (n-C4:0) (EC 4.2.1.59), no gene assigned.
- But-2-enoyl-[acyl-carrier protein] + H+ + NADH -> Butyryl-ACP (n-C4:0ACP) + NAD+ in the cytosol. enoyl-[acyl-carrier-protein] reductase (NADH) (n-C4:0) (EC 1.3.1.9), no gene assigned.
- Butyryl-ACP (n-C4:0ACP) + H+ + Malonyl-[acyl-carrier protein] -> 3-Oxohexanoyl-[acyl-carrier protein] + acyl carrier protein + CO2 in the cytosol. 3-oxoacyl-[acyl-carrier-protein] synthase (n-C6:0) (EC 2.3.1.41), encoded by CDF6503_RS0105110 and CDF6503_RS0105085.
- 3-Oxohexanoyl-[acyl-carrier protein] + H+ + NADPH <-> (R)-3-Hydroxyhexanoyl-[acyl-carrier protein] + NADP+ in the cytosol. 3-oxoacyl-[acyl-carrier-protein] reductase (n-C6:0) (EC 1.1.1.100), encoded by CDF6503_RS0109155 or CDF6503_RS0112925.
- (R)-3-Hydroxyhexanoyl-[acyl-carrier protein] -> H2O + trans-Hex-2-enoyl-[acyl-carrier protein] in the cytosol. 3-hydroxyacyl-[acyl-carrier-protein] dehydratase (n-C6:0) (EC 4.2.1.59), no gene assigned.
- H+ + NADH + trans-Hex-2-enoyl-[acyl-carrier protein] -> Hexanoyl-ACP (n-C6:0ACP) + NAD+ in the cytosol. enoyl-[acyl-carrier-protein] reductase (NADH) (n-C6:0) (EC 1.3.1.9), no gene assigned.
- H+ + Hexanoyl-ACP (n-C6:0ACP) + Malonyl-[acyl-carrier protein] -> 3-Oxooctanoyl-[acyl-carrier protein] + acyl carrier protein + CO2 in the cytosol. 3-oxoacyl-[acyl-carrier-protein] synthase (n-C8:0) (EC 2.3.1.41), encoded by CDF6503_RS0105110 and CDF6503_RS0105085.
- 3-Oxooctanoyl-[acyl-carrier protein] + H+ + NADPH <-> (R)-3-Hydroxyoctanoyl-[acyl-carrier protein] + NADP+ in the cytosol. 3-oxoacyl-[acyl-carrier-protein] reductase (n-C8:0) (EC 1.1.1.100), encoded by CDF6503_RS0109155 or CDF6503_RS0112925.
- (R)-3-Hydroxyoctanoyl-[acyl-carrier protein] -> H2O + trans-Oct-2-enoyl-[acyl-carrier protein] in the cytosol. 3-hydroxyacyl-[acyl-carrier-protein] dehydratase (n-C8:0) (EC 4.2.1.59), no gene assigned.
- H+ + NADH + trans-Oct-2-enoyl-[acyl-carrier protein] -> NAD+ + Octanoyl-ACP (n-C8:0ACP) in the cytosol. enoyl-[acyl-carrier-protein] reductase (NADH) (n-C8:0) (EC 1.3.1.9), no gene assigned.
- H+ + Malonyl-[acyl-carrier protein] + Octanoyl-ACP (n-C8:0ACP) -> 3-Oxodecanoyl-[acyl-carrier protein] + acyl carrier protein + CO2 in the cytosol. 3-oxoacyl-[acyl-carrier-protein] synthase (n-C10:0) (EC 2.3.1.41), encoded by CDF6503_RS0105110 and CDF6503_RS0105085.
- 3-Oxodecanoyl-[acyl-carrier protein] + H+ + NADPH <-> (R)-3-Hydroxydecanoyl-[acyl-carrier protein] + NADP+ in the cytosol. 3-oxoacyl-[acyl-carrier-protein] reductase (n-C10:0) (EC 1.1.1.100), encoded by CDF6503_RS0109155 or CDF6503_RS0112925.
- (R)-3-Hydroxydecanoyl-[acyl-carrier protein] -> H2O + trans-Dec-2-enoyl-[acyl-carrier protein] in the cytosol. 3-hydroxyacyl-[acyl-carrier-protein] dehydratase (n-C10:0) (EC 4.2.1.59), no gene assigned.
- H+ + NADH + trans-Dec-2-enoyl-[acyl-carrier protein] -> Decanoyl-ACP (n-C10:0ACP) + NAD+ in the cytosol. enoyl-[acyl-carrier-protein] reductase (NADH) (n-C10:0) (EC 1.3.1.9), no gene assigned.
- Decanoyl-ACP (n-C10:0ACP) + H+ + Malonyl-[acyl-carrier protein] -> 3-Oxododecanoyl-[acyl-carrier protein] + acyl carrier protein + CO2 in the cytosol. 3-oxoacyl-[acyl-carrier-protein] synthase (n-C12:0) (EC 2.3.1.41), encoded by CDF6503_RS0105085 and CDF6503_RS0105110.
- 3-Oxododecanoyl-[acyl-carrier protein] + H+ + NADPH <-> (R)-3-Hydroxydodecanoyl-[acyl-carrier protein] + NADP+ in the cytosol. 3-oxoacyl-[acyl-carrier-protein] reductase (n-C12:0) (EC 1.1.1.100), encoded by CDF6503_RS0112925 or CDF6503_RS0109155.
- (R)-3-Hydroxydodecanoyl-[acyl-carrier protein] -> H2O + trans-Dodec-2-enoyl-[acyl-carrier protein] in the cytosol. 3-hydroxyacyl-[acyl-carrier-protein] dehydratase (n-C12:0) (EC 4.2.1.59), no gene assigned.
- H+ + NADH + trans-Dodec-2-enoyl-[acyl-carrier protein] -> Dodecanoyl-ACP (n-C12:0ACP) + NAD+ in the cytosol. enoyl-[acyl-carrier-protein] reductase (NADH) (n-C12:0) (EC 1.3.1.9), no gene assigned.
- Dodecanoyl-ACP (n-C12:0ACP) + H+ + Malonyl-[acyl-carrier protein] -> 3-Oxotetradecanoyl-[acyl-carrier protein] + acyl carrier protein + CO2 in the cytosol. 3-oxoacyl-[acyl-carrier-protein] synthase (n-C14:0) (EC 2.3.1.41), encoded by CDF6503_RS0105110 and CDF6503_RS0105085.
- 3-Oxotetradecanoyl-[acyl-carrier protein] + H+ + NADPH <-> (R)-3-Hydroxytetradecanoyl-[acyl-carrier protein] + NADP+ in the cytosol. 3-oxoacyl-[acyl-carrier-protein] reductase (n-C14:0) (EC 1.1.1.100), encoded by CDF6503_RS0112925 or CDF6503_RS0109155.
- (R)-3-Hydroxytetradecanoyl-[acyl-carrier protein] -> H2O + trans-Tetradec-2-enoyl-[acyl-carrier protein] in the cytosol. 3-hydroxyacyl-[acyl-carrier-protein] dehydratase (n-C14:0) (EC 4.2.1.59), no gene assigned.
- H+ + NADH + trans-Tetradec-2-enoyl-[acyl-carrier protein] -> Myristoyl-ACP (n-C14:0ACP) + NAD+ in the cytosol. enoyl-[acyl-carrier-protein] reductase (NADH) (n-C14:0) (EC 1.3.1.9), no gene assigned.
- H+ + Malonyl-[acyl-carrier protein] + Myristoyl-ACP (n-C14:0ACP) -> 3-Oxohexadecanoyl-[acyl-carrier protein] + acyl carrier protein + CO2 in the cytosol. 3-oxoacyl-[acyl-carrier-protein] synthase (n-C16:0) (EC 2.3.1.41), encoded by CDF6503_RS0105110 and CDF6503_RS0105085.
- 3-Oxohexadecanoyl-[acyl-carrier protein] + H+ + NADPH <-> R-3-hydroxypalmitoyl-[acyl-carrier protein] + NADP+ in the cytosol. 3-oxoacyl-[acyl-carrier-protein] reductase (n-C16:0) (EC 1.1.1.100), encoded by CDF6503_RS0112925 or CDF6503_RS0109155.
- R-3-hydroxypalmitoyl-[acyl-carrier protein] -> H2O + trans-Hexadec-2-enoyl-[acyl-carrier protein] in the cytosol. 3-hydroxyacyl-[acyl-carrier-protein] dehydratase (n-C16:0) (EC 4.2.1.59), no gene assigned.
- H+ + NADH + trans-Hexadec-2-enoyl-[acyl-carrier protein] -> NAD+ + Palmitoyl-ACP (n-C16:0ACP) in the cytosol. enoyl-[acyl-carrier-protein] reductase (NADH) (n-C16:0) (EC 1.3.1.9), no gene assigned.
- H+ + Malonyl-[acyl-carrier protein] + Palmitoyl-ACP (n-C16:0ACP) -> 3-Oxooctadecanoyl-[acyl-carrier protein] + acyl carrier protein + CO2 in the cytosol. 3-oxoacyl-[acyl-carrier-protein] synthase (n-C18:0) (EC 2.3.1.41), encoded by CDF6503_RS0105110 and CDF6503_RS0105085.
- 3-Oxooctadecanoyl-[acyl-carrier protein] + H+ + NADPH <-> (R)-3-Hydroxyoctadecanoyl-[acyl-carrier protein] + NADP+ in the cytosol. 3-oxoacyl-[acyl-carrier-protein] reductase (n-C18:0) (EC 1.1.1.100), encoded by CDF6503_RS0109155 or CDF6503_RS0112925.
- (R)-3-Hydroxyoctadecanoyl-[acyl-carrier protein] -> H2O + trans-octadec-2-enoyl-[acyl-carrier protein] in the cytosol. 3-hydroxyacyl-[acyl-carrier-protein] dehydratase (n-C18:0) (EC 4.2.1.59), no gene assigned.
- H+ + NADH + trans-octadec-2-enoyl-[acyl-carrier protein] -> NAD+ + Octadecanoyl-ACP (n-C18:0ACP) in the cytosol. enoyl-[acyl-carrier-protein] reductase (NADH) (n-C18:0) (EC 1.3.1.9), no gene assigned.

Genes: CDF6503_RS0109155, CDF6503_RS0112925, CDF6503_RS0105110, CDF6503_RS0105085, CDF6503_RS0104465, CDF6503_RS0114670, CDF6503_RS0109875

Subsystem: Fatty acid synthesis